2-Oxocarboxylic acid metabolism - Janthinobacterium agaricidamnosum
KEGG pathway jag01210
Organism: Janthinobacterium agaricidamnosum (Prokaryotes > Bacteria > Betaproteobacteria > Janthinobacterium)
Projected from a reference pathway through KEGG orthologs, so not all of it need apply to this organism.
Class: Pathway map

## Valine/isoleucine biosynthesis, pyruvate => valine / 2-oxobutanoate => isoleucine (module M00019, complete in this genome)
Step 1: Pyruvate => (S)-2-Acetolactate. (S)-2-Acetolactate + CO2 <=> 2 Pyruvate (R00226, EC 2.2.1.6). Catalysed by acetolactate synthase I/II/III large subunit: ilvB (GJA_3364), GJA_4487, ilvB (GJA_4739); acetolactate synthase I/III small subunit: ilvN (GJA_3363).
Step 2: (S)-2-Acetolactate <=> 3-Hydroxy-3-methyl-2-oxobutanoic acid (R05071, EC 1.1.1.86). Catalysed by ketol-acid reductoisomerase: ilvC (GJA_3362).
Step 3: 3-Hydroxy-3-methyl-2-oxobutanoic acid => (R)-2,3-Dihydroxy-3-methylbutanoate. (R)-2,3-Dihydroxy-3-methylbutanoate + NADP+ <=> 3-Hydroxy-3-methyl-2-oxobutanoic acid + NADPH + H+ (R04440, EC 1.1.1.86). Catalysed by ketol-acid reductoisomerase: ilvC.
* Alternative to steps 2-3: (S)-2-Acetolactate => (R)-2,3-Dihydroxy-3-methylbutanoate. (R)-2,3-Dihydroxy-3-methylbutanoate + NADP+ <=> (S)-2-Acetolactate + NADPH + H+ (R04439, EC 1.1.1.86). Catalysed by ketol-acid reductoisomerase: ilvC.
Step 4: (R)-2,3-Dihydroxy-3-methylbutanoate => 3-Methyl-2-oxobutanoic acid. (R)-2,3-Dihydroxy-3-methylbutanoate <=> 3-Methyl-2-oxobutanoic acid + H2O (R04441, EC 4.2.1.9). Catalysed by dihydroxy-acid dehydratase: ilvD (GJA_1088).
Step 5: 3-Methyl-2-oxobutanoic acid <=> L-Valine. L-Valine + 2-Oxoglutarate <=> 3-Methyl-2-oxobutanoic acid + L-Glutamate (R01214, EC 2.6.1.42). Catalysed by branched-chain amino acid aminotransferase: ilvE (GJA_3020).
Step 6: New starting compound: 2-Oxobutanoate => (S)-2-Aceto-2-hydroxybutanoate. Pyruvate + 2-Oxobutanoate <=> (S)-2-Aceto-2-hydroxybutanoate + CO2 (R08648, EC 2.2.1.6). Catalysed by acetolactate synthase I/II/III large subunit: ilvB, GJA_4487; acetolactate synthase I/III small subunit: ilvN.
Step 7: (S)-2-Aceto-2-hydroxybutanoate <=> (R)-3-Hydroxy-3-methyl-2-oxopentanoate (R05069, EC 1.1.1.86). Catalysed by ketol-acid reductoisomerase: ilvC.
Step 8: (R)-3-Hydroxy-3-methyl-2-oxopentanoate => (R)-2,3-Dihydroxy-3-methylpentanoate. (R)-2,3-Dihydroxy-3-methylpentanoate + NADP+ <=> (R)-3-Hydroxy-3-methyl-2-oxopentanoate + NADPH + H+ (R05068, EC 1.1.1.86). Catalysed by ketol-acid reductoisomerase: ilvC.
Step 9: (R)-2,3-Dihydroxy-3-methylpentanoate => (S)-3-Methyl-2-oxopentanoic acid. (R)-2,3-Dihydroxy-3-methylpentanoate <=> (S)-3-Methyl-2-oxopentanoic acid + H2O (R05070, EC 4.2.1.9). Catalysed by dihydroxy-acid dehydratase: ilvD.
Step 10: (S)-3-Methyl-2-oxopentanoic acid <=> L-Isoleucine. L-Isoleucine + 2-Oxoglutarate <=> (S)-3-Methyl-2-oxopentanoic acid + L-Glutamate (R02199, EC 2.6.1.42). Catalysed by branched-chain amino acid aminotransferase: ilvE.

## Citrate cycle, first carbon oxidation, oxaloacetate => 2-oxoglutarate (module M00010, complete in this genome)
Step 1: Oxaloacetate + Acetyl-CoA => Citrate. Citrate + CoA <=> Acetyl-CoA + H2O + Oxaloacetate (R00351, EC 2.3.3.1, 2.3.3.5). Catalysed by citrate synthase: GJA_1835, gltA (GJA_3494); 2-methylcitrate synthase: GJA_2036.
Step 2: Citrate => Isocitrate. Citrate <=> cis-Aconitate + H2O (R01325, EC 4.2.1.3). Catalysed by aconitate hydratase A / 2-methylisocitrate dehydratase: acnA (GJA_3504). Then: Isocitrate <=> cis-Aconitate + H2O (R01900, EC 4.2.1.3). Catalysed by aconitate hydratase A / 2-methylisocitrate dehydratase: acnA. Alternatively: Citrate <=> Isocitrate (R01324, EC 4.2.1.3). Catalysed by aconitate hydratase A / 2-methylisocitrate dehydratase: acnA.
Step 3: Isocitrate => 2-Oxoglutarate. Isocitrate + NADP+ <=> Oxalosuccinate + NADPH + H+ (R01899, EC 1.1.1.42). Catalysed by isocitrate dehydrogenase: GJA_2273, icd (GJA_3952). Then: Oxalosuccinate <=> 2-Oxoglutarate + CO2 (R00268, EC 1.1.1.42). Catalysed by isocitrate dehydrogenase: GJA_2273, icd. Alternatively: Isocitrate + NADP+ <=> 2-Oxoglutarate + CO2 + NADPH + H+ (R00267, EC 1.1.1.42). Catalysed by isocitrate dehydrogenase: GJA_2273, icd.

## Leucine biosynthesis, 2-oxoisovalerate => 2-oxoisocaproate (module M00432, complete in this genome)
Step 1: 3-Methyl-2-oxobutanoic acid + Acetyl-CoA => alpha-Isopropylmalate. alpha-Isopropylmalate + CoA <=> Acetyl-CoA + 3-Methyl-2-oxobutanoic acid + H2O (R01213, EC 2.3.3.13). Catalysed by 2-isopropylmalate synthase: leuA (GJA_3208).
Step 2: alpha-Isopropylmalate => (2R,3S)-3-Isopropylmalate. alpha-Isopropylmalate <=> 2-Isopropylmaleate + H2O (R03968, EC 4.2.1.33). Catalysed by 3-isopropylmalate/(R)-2-methylmalate dehydratase large subunit: leuC (GJA_2339), leuC (GJA_3624); 3-isopropylmalate/(R)-2-methylmalate dehydratase small subunit: leuD (GJA_2338), leuD (GJA_3622). Then: (2R,3S)-3-Isopropylmalate <=> 2-Isopropylmaleate + H2O (R04001, EC 4.2.1.33). Catalysed by 3-isopropylmalate/(R)-2-methylmalate dehydratase large subunit: leuC; 3-isopropylmalate/(R)-2-methylmalate dehydratase small subunit: leuD.
Step 3: (2R,3S)-3-Isopropylmalate => 4-Methyl-2-oxopentanoate. (2R,3S)-3-Isopropylmalate + NAD+ <=> (2S)-2-Isopropyl-3-oxosuccinate + NADH + H+ (R04426, EC 1.1.1.85). Catalysed by 3-isopropylmalate dehydrogenase: leuB (GJA_3621). Then: 4-Methyl-2-oxopentanoate + CO2 <=> (2S)-2-Isopropyl-3-oxosuccinate (R01652). Non-enzymatic.

## Ornithine biosynthesis, glutamate => ornithine (module M00028, partly present)
Step 1: L-Glutamate => N-Acetyl-L-glutamate. Acetyl-CoA + L-Glutamate <=> CoA + N-Acetyl-L-glutamate (R00259, EC 2.3.1.1). Catalysed by glutamate N-acetyltransferase / amino-acid N-acetyltransferase: argJ (GJA_4459); amino-acid N-acetyltransferase: argA (GJA_1301); N-acetylglutamate synthase: GJA_4375.
Step 2: N-Acetyl-L-glutamate => N-Acetyl-L-glutamate 5-phosphate. ATP + N-Acetyl-L-glutamate <=> ADP + N-Acetyl-L-glutamate 5-phosphate (R02649, EC 2.7.2.8). Catalysed by acetylglutamate kinase: argB (GJA_5236).
Step 3: N-Acetyl-L-glutamate 5-phosphate => N-Acetyl-L-glutamate 5-semialdehyde. N-Acetyl-L-glutamate 5-semialdehyde + Orthophosphate + NADP+ <=> N-Acetyl-L-glutamate 5-phosphate + NADPH + H+ (R03443, EC 1.2.1.38). Catalysed by N-acetyl-gamma-glutamyl-phosphate reductase: argC (GJA_4602).
Step 4: N-Acetyl-L-glutamate 5-semialdehyde => N-Acetylornithine. Reaction R02283. No gene is listed for this step.
Step 5: N-Acetylornithine => L-Ornithine. N-Acetylornithine + L-Glutamate <=> L-Ornithine + N-Acetyl-L-glutamate (R02282, EC 2.3.1.35). Catalysed by glutamate N-acetyltransferase / amino-acid N-acetyltransferase: argJ.

## Ectoine biosynthesis, aspartate => ectoine (module M00033, partly present)
Step 1: L-Aspartate => 4-Phospho-L-aspartate. ATP + L-Aspartate <=> ADP + 4-Phospho-L-aspartate (R00480, EC 2.7.2.4). Catalysed by aspartate kinase: lysC (GJA_3104).
Step 2: 4-Phospho-L-aspartate => L-Aspartate 4-semialdehyde. L-Aspartate 4-semialdehyde + Orthophosphate + NADP+ <=> 4-Phospho-L-aspartate + NADPH + H+ (R02291, EC 1.2.1.11). Catalysed by aspartate-semialdehyde dehydrogenase: asd (GJA_3620).
Step 3: L-Aspartate 4-semialdehyde => L-2,4-Diaminobutanoate. L-Glutamate + L-Aspartate 4-semialdehyde <=> 2-Oxoglutarate + L-2,4-Diaminobutanoate (R06977, EC 2.6.1.76). Catalysed by diaminobutyrate-2-oxoglutarate transaminase: GJA_1732.
Step 4: L-2,4-Diaminobutanoate => N(gamma)-Acetyldiaminobutyrate. Reaction R06978. No gene is listed for this step.
Step 5: N(gamma)-Acetyldiaminobutyrate => Ectoine. Reaction R06979. No gene is listed for this step.

## Isoleucine biosynthesis, pyruvate => 2-oxobutanoate (module M00535, partly present)
Step 1: Pyruvate => (R)-2-Methylmalate. Reaction R07399. No gene is listed for this step.
Step 2: (R)-2-Methylmalate => 2-Methylmaleate. (R)-2-Methylmalate <=> 2-Methylmaleate + H2O (R03896, EC 4.2.1.35). Catalysed by 3-isopropylmalate/(R)-2-methylmalate dehydratase large subunit: leuC; 3-isopropylmalate/(R)-2-methylmalate dehydratase small subunit: leuD.
Step 3: 2-Methylmaleate => D-erythro-3-Methylmalate. 2-Methylmaleate + H2O <=> D-erythro-3-Methylmalate (R03898, EC 4.2.1.35). Catalysed by 3-isopropylmalate/(R)-2-methylmalate dehydratase large subunit: leuC; 3-isopropylmalate/(R)-2-methylmalate dehydratase small subunit: leuD.
Step 4: D-erythro-3-Methylmalate => 2-Oxobutanoate. 2-Oxobutanoate + CO2 + NADH + H+ <=> D-erythro-3-Methylmalate + NAD+ (R00994, EC 1.1.1.85). Catalysed by 3-isopropylmalate dehydrogenase: leuB.

## Further reactions
* 2-Oxoglutarate <=> L-Glutamate. L-Alanine + 2-Oxoglutarate <=> Pyruvate + L-Glutamate (R00258, EC 2.6.1.2). Catalysed by alanine-synthesizing transaminase: GJA_3557.
* 2-Oxoglutarate => Succinyl-CoA. 2-Oxoglutarate + CoA + NAD+ <=> Succinyl-CoA + CO2 + NADH + H+ (R08549, EC 1.2.1.105). Catalysed by 2-oxoglutarate dehydrogenase E1 component: sucA (GJA_3486); dihydrolipoyl dehydrogenase: lpdA (GJA_1103), lpdA (GJA_3483), GJA_92; 2-oxoglutarate dehydrogenase E2 component (dihydrolipoamide succinyltransferase): sucB (GJA_3485).
* 2-Oxoadipate => Glutaryl-CoA. 2-Oxoadipate + CoA + NAD+ <=> Glutaryl-CoA + CO2 + NADH + H+ (R01933, EC 1.2.1.-). Catalysed by dihydrolipoyl dehydrogenase: lpdA, GJA_92; 2-oxoglutarate dehydrogenase E2 component (dihydrolipoamide succinyltransferase): sucB.
* 2-Oxoadipate <=> L-2-Aminoadipate. L-2-Aminoadipate + 2-Oxoglutarate <=> 2-Oxoadipate + L-Glutamate (R01939, EC 2.6.1.39). Catalysed by 2-aminoadipate transaminase: lysN (GJA_1490), GJA_900.
* Pyruvate => Acetyl-CoA. Pyruvate + CoA + NAD+ <=> Acetyl-CoA + CO2 + NADH + H+ (R00209, EC 1.2.1.104). Catalysed by pyruvate dehydrogenase E1 component: aceE (GJA_1101); dihydrolipoyl dehydrogenase: lpdA, GJA_92; pyruvate dehydrogenase E2 component (dihydrolipoyllysine-residue acetyltransferase): aceF (GJA_1102).
* 3-Methyl-2-oxobutanoic acid => 2-Methylpropanoyl-CoA. 3-Methyl-2-oxobutanoic acid + CoA + NAD+ <=> 2-Methylpropanoyl-CoA + CO2 + NADH + H+ (R01210, EC 1.2.1.25). Catalysed by dihydrolipoyl dehydrogenase: lpdA, GJA_92.
* 2-Oxobutanoate <=> (S)-2-Aminobutanoate. (S)-2-Aminobutanoate + 2-Oxoglutarate <=> 2-Oxobutanoate + L-Glutamate (R10991, EC 2.6.1.42). Catalysed by branched-chain amino acid aminotransferase: ilvE.
* (S)-3-Methyl-2-oxopentanoic acid => (S)-2-Methylbutanoyl-CoA. (S)-3-Methyl-2-oxopentanoic acid + CoA + NAD+ <=> (S)-2-Methylbutanoyl-CoA + CO2 + NADH + H+ (R03171, EC 1.2.1.25). Catalysed by dihydrolipoyl dehydrogenase: lpdA, GJA_92.
* alpha-Isopropylmalate => (2R,3S)-3-Isopropylmalate. (2R,3S)-3-Isopropylmalate <=> alpha-Isopropylmalate (R10170, EC 4.2.1.33). Catalysed by 3-isopropylmalate/(R)-2-methylmalate dehydratase large subunit: leuC; 3-isopropylmalate/(R)-2-methylmalate dehydratase small subunit: leuD.
* (2R,3S)-3-Isopropylmalate => 4-Methyl-2-oxopentanoate. (2R,3S)-3-Isopropylmalate + NAD+ <=> 4-Methyl-2-oxopentanoate + CO2 + NADH + H+ (R10052, EC 1.1.1.85). Catalysed by 3-isopropylmalate dehydrogenase: leuB.
* 4-Methyl-2-oxopentanoate <=> L-Leucine. L-Leucine + 2-Oxoglutarate <=> 4-Methyl-2-oxopentanoate + L-Glutamate (R01090, EC 2.6.1.42). Catalysed by branched-chain amino acid aminotransferase: ilvE.
* 4-Methyl-2-oxopentanoate => 3-Methylbutanoyl-CoA. 4-Methyl-2-oxopentanoate + CoA + NAD+ <=> 3-Methylbutanoyl-CoA + CO2 + NADH + H+ (R01651, EC 1.2.1.25). Catalysed by dihydrolipoyl dehydrogenase: lpdA, GJA_92.
* L-Alanine <=> Pyruvate. L-Alanine + Glyoxylate <=> Pyruvate + Glycine (R00369, EC 2.6.1.-). Catalysed by 2-aminoadipate transaminase: lysN, GJA_900.
* 2-(2'-Methylthio)ethylmalic acid <=> 3-(2'-Methylthio)ethylmalic acid (R08620, EC 4.2.1.170). Catalysed by 3-isopropylmalate/(R)-2-methylmalate dehydratase large subunit: leuC.
* Links 2-Oxo-5-methylthiopentanoic acid and Homomethionine. 2-Oxo-5-methylthiopentanoic acid + L-Amino acid <=> Homomethionine + 2-Oxo acid (R08622, EC 2.6.1.-). Catalysed by branched-chain amino acid aminotransferase: ilvE.
* 2-(3'-Methylthio)propylmalic acid <=> 3-(3'-Methylthio)propylmalic acid (R08624, EC 4.2.1.170). Catalysed by 3-isopropylmalate/(R)-2-methylmalate dehydratase large subunit: leuC.
* Links 2-Oxo-6-methylthiohexanoic acid and Dihomomethionine. 2-Oxo-6-methylthiohexanoic acid + L-Amino acid <=> Dihomomethionine + 2-Oxo acid (R08626, EC 2.6.1.-). Catalysed by branched-chain amino acid aminotransferase: ilvE.
* 2-(4'-Methylthio)butylmalic acid <=> 3-(4'-Methylthio)butylmalic acid (R08628, EC 4.2.1.170). Catalysed by 3-isopropylmalate/(R)-2-methylmalate dehydratase large subunit: leuC.
* 2-(5'-Methylthio)pentylmalic acid <=> 3-(5'-Methylthio)pentylmalic acid (R08634, EC 4.2.1.170). Catalysed by 3-isopropylmalate/(R)-2-methylmalate dehydratase large subunit: leuC.
* 2-(6'-Methylthio)hexylmalic acid <=> 3-(6'-Methylthio)hexylmalic acid (R08641, EC 4.2.1.170). Catalysed by 3-isopropylmalate/(R)-2-methylmalate dehydratase large subunit: leuC.
* 2-(7'-Methylthio)heptylmalic acid <=> 3-(7'-Methylthio)heptylmalic acid (R08645, EC 4.2.1.170). Catalysed by 3-isopropylmalate/(R)-2-methylmalate dehydratase large subunit: leuC.

## Modules complete in this genome
* Valine/isoleucine biosynthesis, pyruvate => valine / 2-oxobutanoate => isoleucine (M00019)
* Citrate cycle, first carbon oxidation, oxaloacetate => 2-oxoglutarate (M00010)
* Citrate cycle, second carbon oxidation, 2-oxoglutarate => oxaloacetate (M00011)
* Leucine biosynthesis, 2-oxoisovalerate => 2-oxoisocaproate (M00432)
* Pyruvate oxidation, pyruvate => acetyl-CoA (M00307)
